D-Glutamine and D-glutamate metabolism in Sanguibacteroides justesenii
Subsystem of 1547597.7 (emmamglass/ProbioticsAndWomensHealth), a genome-scale metabolic model of Sanguibacteroides justesenii. It holds 4 reactions and 5 genes.
The model file names no subsystems; reactions are grouped by the subsystem or pathway that their identifiers have in BiGG, VMH, KEGG or MetaCyc, so a group may be only a fragment of its pathway.
Identifiers like buy:D8S85_08115 are KEGG genes, often of other species, which seem to stand in for this genome's matching genes.

1. Glutamate Racemase (rxn00193_c), EC 5.1.1.3
   L-Glutamate ⇌ D-Glutamate  (cytosol)
   Genes: buy:D8S85_08115

2. UDP-N-acetylmuramoyl-L-alanine:D-glutamate ligase(ADP-forming) (rxn02008_c), EC 6.3.2.9
   UDP-N-acetylmuramoyl-L-alanine + ATP + D-Glutamate → UDP-N-acetylmuramoyl-L-alanyl-D-glutamate + ADP + Phosphate + H+  (cytosol)
   Genes: buy:D8S85_05265

3. UDP-N-acetylmuramate:L-alanine ligase (ADP-forming) (rxn02286_c), EC 6.3.2.8
   UDP-MurNAc + ATP + L-Alanine → UDP-N-acetylmuramoyl-L-alanine + ADP + Phosphate + H+  (cytosol)
   Genes: buy:D8S85_05250

4. D-Glutamine amidohydrolase (rxn01153_c), EC 3.5.1.2, 3.5.1.35, 3.5.1.38
   D-Glutamine + H2O → NH3 + D-Glutamate  (cytosol)
   Genes: buy:D8S85_12850 or osp:Odosp_0379

Genes: buy:D8S85_08115, buy:D8S85_05250, buy:D8S85_05265, buy:D8S85_12850, osp:Odosp_0379